Cardiolipin Biosynthesis CL(20:4(5Z,8Z,11Z,14Z)/16:1(9Z)/20:2(11Z,14Z)/20:2(11Z,14Z)) (SMP0236486)

Organism: Homo sapiens
Category: Metabolite Pathway / Metabolic

Summary:
Cardiolipin (CL) is an important component of the inner mitochondrial membrane where it constitutes about 20% of the total lipid composition. It is essential for the optimal function of numerous enzymes that are involved in mitochondrial energy metabolism (Wikipedia). Cardiolipin biosynthesis occurs mainly in the mitochondria, but there also exists an alternative synthesis route for CDP-diacylglycerol that takes place in the endoplasmic reticulum. This second route may supplement this pathway. All membrane-localized enzymes are coloured dark green in the image. First, dihydroxyacetone phosphate (or glycerone phosphate) from glycolysis is used by the cytosolic enzyme glycerol-3-phosphate dehydrogenase [NAD(+)] to synthesize sn-glycerol 3-phosphate. Second, the mitochondrial outer membrane enzyme glycerol-3-phosphate acyltransferase esterifies an acyl-group to the sn-1 position of sn-glycerol 3-phosphate to form 1-acyl-sn-glycerol 3-phosphate (lysophosphatidic acid or LPA). Third, the enzyme 1-acyl-sn-glycerol-3-phosphate acyltransferase converts LPA into phosphatidic acid (PA or 1,2-diacyl-sn-glycerol 3-phosphate) by esterifying an acyl-group to the sn-2 position of the glycerol backbone. PA is then transferred to the inner mitochondrial membrane to continue cardiolipin synthesis. Fourth, magnesium-dependent phosphatidate cytidylyltransferase catalyzes the conversion of PA into CDP-diacylglycerol. Fifth, CDP-diacylglycerol--glycerol-3-phosphate 3-phosphatidyltransferase synthesizes phosphatidylglycerophosphate (PGP). Sixth, phosphatidylglycerophosphatase and protein-tyrosine phosphatase dephosphorylates PGP to form phosphatidylglycerol (PG). Last, cardiolipin synthase catalyzes the synthesis of cardiolipin by transferring a phosphatidyl group from a second CDP-diacylglycerol to PG. It requires a divalent metal cation cofactor.

Reactions among these elements:
1. Dihydroxyacetone phosphate + NADH => Glycerol 3-phosphate + NAD; catalysed by Glycerol-3-phosphate dehydrogenase [NAD(+)], cytoplasmic (GPD1)
2. Arachidonyl-CoA + Glycerol 3-phosphate => Coenzyme A + LysoPA(20:4(5Z,8Z,11Z,14Z)/0:0); catalysed by Glycerol-3-phosphate acyltransferase (GPAM)
3. LysoPA(20:4(5Z,8Z,11Z,14Z)/0:0) + Palmitoleyl-CoA => PA(20:4(5Z,8Z,11Z,14Z)/16:1(9Z)) + Coenzyme A; catalysed by 1-Acyl-sn-glycerol-3-phosphate acyltransferase epsilon (AGPAT5)
4. Cytidine triphosphate + PA(20:4(5Z,8Z,11Z,14Z)/16:1(9Z)) => Pyrophosphate + CDP-DG(20:4(5Z,8Z,11Z,14Z)/16:1(9Z)); catalysed by Phosphatidate cytidylyltransferase 2 (CDS2)
5. CDP-DG(20:4(5Z,8Z,11Z,14Z)/16:1(9Z)) + Glycerol 3-phosphate => PGP(20:4(5Z,8Z,11Z,14Z)/16:1(9Z)) + Cytidine monophosphate; catalysed by CDP-diacylglycerol--glycerol-3-phosphate 3-phosphatidyltransferase, mitochondrial (PGS1)

Proteins:
Glycerol-3-phosphate dehydrogenase [NAD(+)], cytoplasmic (GPD1, P21695); 1-Acyl-sn-glycerol-3-phosphate acyltransferase epsilon (AGPAT5, Q9NUQ2); Phosphatidate cytidylyltransferase 2 (CDS2, O95674); CDP-diacylglycerol--glycerol-3-phosphate 3-phosphatidyltransferase, mitochondrial (PGS1, Q32NB8); Phosphatidylglycerophosphatase and protein-tyrosine phosphatase 1 (PTPMT1, Q8WUK0); Cardiolipin synthase (CRLS1, Q9UJA2); Glycerol-3-phosphate acyltransferase

Genes in the diagram:
GPAM

Metabolites:
Arachidonyl-CoA; CDP-DG(20:4(5Z,8Z,11Z,14Z)/16:1(9Z)); Coenzyme A; Cytidine monophosphate; Cytidine triphosphate; Dihydroxyacetone phosphate; Glycerol 3-phosphate; Hydrogen Ion; LysoPA(20:4(5Z,8Z,11Z,14Z)/0:0); NAD; NADH; PA(20:4(5Z,8Z,11Z,14Z)/16:1(9Z)); Palmitoleyl-CoA; PG(16:0/16:0); PGP(20:4(5Z,8Z,11Z,14Z)/16:1(9Z)); Phosphate; Pyrophosphate; Water

References:
PMID 16678169, PMID 21173190, PMID 22409430, PMID 16460752, PMID 24549054, PMID 7772607, PMID 14702039, PMID 17974005